NUCLEOTIDE METABOLISM in an organism or community that the file does not name
Subsystem of reduced_model_S13 (LewisLabUCSD/iCHO3K), a genome-scale metabolic model of an organism or community that the file does not name. It holds 160 reactions and 150 genes.

- atp c10h12n5o13p3 + amp c10h12n5o7p ⇌ 2 adp c10h12n5o10p2 in the cytosol. adenylate kinase (EC 2.7.4.3), encoded by Cmpk1 or Ak1 or Ak5 or Ak7 or Ak8 or Ak9 or LOC100774576.
- atp c10h12n5o13p3 + amp c10h12n5o7p ⇌ 2 adp c10h12n5o10p2 in the mitochondrion. adenylate kinase, mitochondrial (EC 2.7.4.3), encoded by Ak2 or Ak3 or LOC100774512 or Ak4.
- gtp c10h12n5o14p3 + amp c10h12n5o7p ⇌ adp c10h12n5o10p2 + gdp c10h12n5o11p2 in the mitochondrion. adentylate kinase (GTP) (EC 2.7.4.10, 2.7.4.4), encoded by Ak3.
- atp c10h12n5o13p3 → diphosphate + camp c10h11n5o6p in the cytosol. adenylate cyclase (EC 4.6.1.1), encoded by Adcy1 or Adcy2 or Adcy3 or Adcy4 or Adcy5 or Adcy6 or Adcy7 or Adcy9 or Adcy10 or LOC113837458.
- h2o + camp c10h11n5o6p → amp c10h12n5o7p + H+ in the cytosol. 3',5'-cyclic-nucleotide phosphodiesterase (EC 3.1.4.17, 3.1.4.53), encoded by Pde1b or Pde2a or Pde10a or Pde7b or Pde4d or Pde8b or LOC100756511 or Pde4a or Pde8a or Pde7a or Pde1a or Pde4c or Pde3a or Pde4b or Pde1c or Pde3b.
- atp c10h12n5o13p3 + adenosine → H+ + adp c10h12n5o10p2 + amp c10h12n5o7p in the nucleus. adenosine kinase, nucleus (EC 2.7.1.20, 2.7.1.74), encoded by Adk.
- h2o + adpribose c15h21n5o14p2 → amp c10h12n5o7p + 2 H+ + alpha-d-ribose 5-phosphate in the cytosol. ADPribose diphosphatase (EC 3.6.1.13), encoded by Nudt5 or Adprm.
- l-aspartate(1-) + gtp c10h12n5o14p3 + imp c10h11n4o8p → 2 H+ + phosphate + gdp c10h12n5o11p2 + n6-(1,2-dicarboxyethyl)-amp in the cytosol. adenylosuccinate synthase (EC 6.3.4.4), encoded by Adss2 or Adss1.
- n6-(1,2-dicarboxyethyl)-amp → fumarate + amp c10h12n5o7p in the cytosol. adenylosuccinate lyase, encoded by Adsl.
- 2 h2o + atp c10h12n5o13p3 → 2 H+ + 2 phosphate + amp c10h12n5o7p in the extracellular space. ATP diphosphohydrolase (EC 3.6.1.5), encoded by Entpd3 or Entpd2 or Entpd5 or Entpd1 or Entpd6 or Entpd3.
- h2o + adenosine 3',5'-bismonophosphate → amp c10h12n5o7p + phosphate in the cytosol. 3',5'-bisphosphate nucleotidase (EC 3.1.3.7, 3.1.3.97), encoded by Bpnt1.
- atp c10h12n5o13p3 + cytidine → H+ + adp c10h12n5o10p2 + cmp c9h12n3o8p in the cytosol. ATPcytidine 5-phosphotransferase (EC 2.7.1.213, 2.7.1.48), encoded by Uck1 or Uck2.
- atp c10h12n5o13p3 + cmp c9h12n3o8p ⇌ adp c10h12n5o10p2 + cdp c9h12n3o11p2 in the cytosol. cytidylate kinase (CMP) (EC 2.7.4.14, 2.7.4.25), encoded by Cmpk1 or Ak9 or Ak7 or Ak8.
- dgtp c10h12n5o13p3 + cmp c9h12n3o8p ⇌ cdp c9h12n3o11p2 + dgdp c10h12n5o10p2 in the cytosol. cytidylate kinase (CMP,dGTP), encoded by Cmpk1.
- gtp c10h12n5o14p3 + cmp c9h12n3o8p ⇌ gdp c10h12n5o11p2 + cdp c9h12n3o11p2 in the cytosol. cytidylate kinase (CMP)(GTP), encoded by Cmpk1 or Ak9 or Ak5 or Ak7 or Ak8.
- ctp c9h12n3o14p3 + dcmp c9h12n3o7p ⇌ cdp c9h12n3o11p2 + dcdp c9h12n3o10p2 in the cytosol. cytidylate kinase (dCMP), encoded by Cmpk1.
- ctp c9h12n3o14p3 + cmp c9h12n3o8p ⇌ 2 cdp c9h12n3o11p2 in the cytosol. cytidylate kinase (CMP,CTP), encoded by Cmpk1.
- Uridine 5'-triphosphate + cmp c9h12n3o8p ⇌ udp c9h11n2o12p2 + cdp c9h12n3o11p2 in the cytosol. cytidylate kinase (CMP,UTP), encoded by Cmpk1.
- datp c10h12n5o12p3 + cmp c9h12n3o8p ⇌ cdp c9h12n3o11p2 + dadp c10h12n5o9p2 in the cytosol. cytidylate kinase (CMP,dATP), encoded by Cmpk1.
- cmp c9h12n3o8p + dctp c9h12n3o13p3 ⇌ cdp c9h12n3o11p2 + dcdp c9h12n3o10p2 in the cytosol. cytidylate kinase (CMP,dCTP), encoded by Cmpk1.
- atp c10h12n5o13p3 + cdp c9h12n3o11p2 ⇌ adp c10h12n5o10p2 + ctp c9h12n3o14p3 in the cytosol. nucleoside-diphosphate kinase (ATP:CDP) (EC 2.7.4.6), encoded by LOC100765627 or Nme7 or Nme3 or Ak9.
- 0.18 atp c10h12n5o13p3 + 0.34 gtp c10h12n5o14p3 + 0.3 ctp c9h12n3o14p3 + 0.18 Uridine 5'-triphosphate → diphosphate + rna in the cytosol. Dna-Directed Rna Polymerase, encoded by LOC100766101 or Polr3b or Ripor1 or Polr2b or Polr3e or Polr1h or Polr1a or Tut7 or LOC100773010 or Polr2e or Polrmt or Polr2f or Polr2c or LOC100765719 or Polr3g or Papolg or Polr3gl or Polr1b or Polr3f or Tut4 or Polr1e or Polr2d or Polr2k or Polr3a or Tut1 or LOC100765374 or Polr2h or Tent2 or Polr2g or Polr3d or Polr1c or LOC100761930 or Nqo1 or Polr2a or Polr3c or Polr1d or Papolb.
- h2o + rna → 0.18 amp c10h12n5o7p + 0.18 ump c9h11n2o9p + 0.3 cmp c9h12n3o8p + 0.34 gmp c10h12n5o8p in the cytosol. Exodeoxyribonuclease Iii, encoded by Rad1 or Rad9a or Trex2 or Trex1.
- cytidine + dutp c9h11n2o14p3 ⇌ H+ + cmp c9h12n3o8p + dudp c9h11n2o11p2 in the cytosol. dUTP:cytidine 5-phosphotransferase, encoded by Uck1 or Uck2.
- h2o + dudp c9h11n2o11p2 → H+ + phosphate + dump c9h11n2o8p in the cytosol. nucleoside-diphosphatase (dUDP) (EC 3.6.1.23), encoded by Dtymk.
- 5,10-methylenetetrahydrofolate + dump c9h11n2o8p → 7,8-dihydrofolate + dtmp c10h13n2o8p in the cytosol. thymidylate synthase (EC 2.1.1.45), encoded by Tyms.
- 2 h2o + dtmp c10h13n2o8p → d-ribitol 5-phosphate + thymine c5h6n2o2 in the cytosol. 2-deoxynucleoside 5-phosphate N-hydrolase, encoded by Dnph1.
- atp c10h12n5o13p3 + dtmp c10h13n2o8p ⇌ adp c10h12n5o10p2 + dtdp c10h13n2o11p2 in the cytosol. dTMP kinase (EC 2.7.4.12, 2.7.4.13, 2.7.4.9), encoded by Dtymk.
- atp c10h12n5o13p3 + dtdp c10h13n2o11p2 ⇌ adp c10h12n5o10p2 + dttp c10h13n2o14p3 in the cytosol. nucleoside-diphosphate kinase (ATP:dTDP) (EC 2.7.4.6), encoded by LOC100765627 or Nme7 or Nme3 or Ak9.
- h2o + dttp c10h13n2o14p3 → H+ + diphosphate + dtmp c10h13n2o8p in the cytosol. dTTP diphosphatase, encoded by Dctpp1.
- atp c10h12n5o13p3 + dump c9h11n2o8p ⇌ adp c10h12n5o10p2 + dudp c9h11n2o11p2 in the cytosol. uridylate kinase (dUMP), encoded by Cmpk1 or Dtymk.
- atp c10h12n5o13p3 + dudp c9h11n2o11p2 ⇌ adp c10h12n5o10p2 + dutp c9h11n2o14p3 in the cytosol. Nucleoside-diphosphate kinase (ATP:dUDP) (EC 2.7.4.6), encoded by LOC100765627 or Nme7 or Nme3 or Ak9.
- dutp c9h11n2o14p3 + uridine ⇌ H+ + ump c9h11n2o9p + dudp c9h11n2o11p2 in the cytosol. dUTP:uridine 5-phosphotransferase Pyrimidine metabolism EC:2.7.1.48, encoded by Uck2 or Uck1 or Uckl1.
- atp c10h12n5o13p3 + ump c9h11n2o9p ⇌ adp c10h12n5o10p2 + udp c9h11n2o12p2 in the cytosol. UMP kinase (EC 2.7.4.14, 2.7.4.22, 2.7.4.4), encoded by Cmpk1.
- Uridine 5'-triphosphate + dcmp c9h12n3o7p ⇌ udp c9h11n2o12p2 + dcdp c9h12n3o10p2 in the cytosol. cytidylate kinase (dCMP,UTP), encoded by Cmpk1.
- dgtp c10h12n5o13p3 + dcmp c9h12n3o7p ⇌ dgdp c10h12n5o10p2 + dcdp c9h12n3o10p2 in the cytosol. cytidylate kinase (dCMP,dGTP), encoded by Cmpk1.
- dctp c9h12n3o13p3 + dcmp c9h12n3o7p ⇌ 2 dcdp c9h12n3o10p2 in the cytosol. cytidylate kinase (dCMP,dCTP), encoded by Cmpk1.
- datp c10h12n5o12p3 + dcmp c9h12n3o7p ⇌ dadp c10h12n5o9p2 + dcdp c9h12n3o10p2 in the cytosol. cytidylate kinase (dCMP,dATP), encoded by Cmpk1.
- datp c10h12n5o12p3 + damp c10h12n5o6p ⇌ 2 dadp c10h12n5o9p2 in the cytosol. adenylate kinase (d form), encoded by Cmpk1 or Ak5.
- atp c10h12n5o13p3 + damp c10h12n5o6p ⇌ adp c10h12n5o10p2 + dadp c10h12n5o9p2 in the cytosol. deoxyadenylate kinase, encoded by Cmpk1 or Ak1 or Ak5 or Ak7 or Ak8 or Ak9.
- gtp c10h12n5o14p3 + damp c10h12n5o6p ⇌ gdp c10h12n5o11p2 + dadp c10h12n5o9p2 in the cytosol. deoxyadenylate kinase (GTP), encoded by Cmpk1.
- atp c10h12n5o13p3 + dadp c10h12n5o9p2 ⇌ adp c10h12n5o10p2 + datp c10h12n5o12p3 in the cytosol. Nucleoside-diphosphate kinase (ATP:dADP) (EC 2.7.4.6), encoded by LOC100765627 or Nme7 or Nme3 or Ak9.
- h2o + datp c10h12n5o12p3 → H+ + diphosphate + damp c10h12n5o6p in the cytosol. dATP diphosphatase, encoded by Dctpp1.
- 2 h2o + damp c10h12n5o6p → adenine + d-ribitol 5-phosphate in the cytosol. 2-deoxynucleoside 5-phosphate N-hydrolase, encoded by Dnph1.
- phosphate + adenosine ⇌ adenine + alpha-d-ribose 1-phosphate in the cytosol. purine-nucleoside phosphorylase (Adenosine) (EC 2.4.2.1), encoded by Pnp.
- phosphate + xanthosine ⇌ alpha-d-ribose 1-phosphate + xanthine in the cytosol. purine-nucleoside phosphorylase (Xanthosine) (EC 2.4.2.-, 2.4.2.1), encoded by Pnp.
- h2o + damp c10h12n5o6p → phosphate + deoxyadenosine in the cytosol. 5'-nucleotidase (dAMP) (EC 3.1.3.5, 3.1.3.89), encoded by Nt5c2 or Nt5c or Nt5c1b or Nt5c1a or Nt5c3a or Nt5e.
- H+ + h2o + deoxyadenosine → ammonium + deoxyinosine in the cytosol. Deoxyadenosine deaminase (EC 3.5.4.4), encoded by Ada.
- atp c10h12n5o13p3 + deoxyadenosine → H+ + adp c10h12n5o10p2 + damp c10h12n5o6p in the cytosol. deoxyadenosine kinase (EC 2.7.1.145, 2.7.1.74, 2.7.1.76), encoded by Adk.
- datp c10h12n5o12p3 + ump c9h11n2o9p ⇌ udp c9h11n2o12p2 + dadp c10h12n5o9p2 in the cytosol. UMP kinase (dATP), encoded by Cmpk1.
- atp c10h12n5o13p3 + udp c9h11n2o12p2 ⇌ adp c10h12n5o10p2 + Uridine 5'-triphosphate in the cytosol. nucleoside-diphosphate kinase (ATP:UDP) (EC 2.7.4.6), encoded by LOC100765627 or Nme7 or Nme3 or Ak9.
- atp c10h12n5o13p3 + ammonium + Uridine 5'-triphosphate → 2 H+ + phosphate + adp c10h12n5o10p2 + ctp c9h12n3o14p3 in the cytosol. CTP synthase (NH4) (EC 6.3.4.2), encoded by Ctps1 or Ctps2.
- ctp c9h12n3o14p3 + ump c9h11n2o9p ⇌ udp c9h11n2o12p2 + cdp c9h12n3o11p2 in the cytosol. UMP kinase (CTP), encoded by Cmpk1.
- reduced thioredoxin + cdp c9h12n3o11p2 → h2o + oxidized thioredoxin + dcdp c9h12n3o10p2 in the cytosol. ribonucleoside-diphosphate reductase (CDP) (EC 1.17.4.1), encoded by Rrm1 and (Rrm2b or Rrm2).
- atp c10h12n5o13p3 + dcmp c9h12n3o7p ⇌ adp c10h12n5o10p2 + dcdp c9h12n3o10p2 in the cytosol. cytidylate kinase (dCMP) (EC 2.7.4.13, 2.7.4.14, 2.7.4.25), encoded by Cmpk1 or Ak9 or Ak7 or Ak8.
- gtp c10h12n5o14p3 + dcmp c9h12n3o7p ⇌ gdp c10h12n5o11p2 + dcdp c9h12n3o10p2 in the cytosol. cytidylate kinase (dCMP)(GTP), encoded by Cmpk1 or Ak5 or Ak7 or Ak8.
- h2o + dcdp c9h12n3o10p2 → H+ + phosphate + dcmp c9h12n3o7p in the cytosol. nucleoside-diphosphatase (dCDP) (EC 3.6.1.12, 3.6.1.6), encoded by Dctpp1.
- 2 h2o + dcmp c9h12n3o7p → d-ribitol 5-phosphate + cytosine in the cytosol. 2-deoxynucleoside 5-phosphate N-hydrolase, encoded by Dnph1.
- atp c10h12n5o13p3 + dcdp c9h12n3o10p2 ⇌ adp c10h12n5o10p2 + dctp c9h12n3o13p3 in the cytosol. nucleoside-diphosphate kinase (ATP:dCDP) (EC 2.7.4.6), encoded by LOC100765627 or Nme7 or Nme3 or Ak9.
- h2o + dctp c9h12n3o13p3 → H+ + diphosphate + dcmp c9h12n3o7p in the cytosol. dCTP diphosphatase, encoded by Dctpp1.
- ump c9h11n2o9p + dctp c9h12n3o13p3 ⇌ udp c9h11n2o12p2 + dcdp c9h12n3o10p2 in the cytosol. UMP kinase (dCTP), encoded by Cmpk1.
- reduced thioredoxin + udp c9h11n2o12p2 → h2o + oxidized thioredoxin + dudp c9h11n2o11p2 in the cytosol. ribonucleoside-diphosphate reductase (UDP) (EC 1.17.4.1), encoded by Rrm1 and (Rrm2b or Rrm2).
- H+ + NADPH + oxidized thioredoxin → NADP+ + reduced thioredoxin in the cytosol. thioredoxin reductase (NADPH) (EC 1.6.4.5, 1.8.1.9), encoded by Txnrd1 or Txnrd3.
- adp c10h12n5o10p2 + reduced thioredoxin → h2o + oxidized thioredoxin + dadp c10h12n5o9p2 in the cytosol. ribonucleoside-diphosphate reductase (ADP) (EC 1.17.4.1), encoded by Rrm1 and (Rrm2b or Rrm2).
- Uridine 5'-triphosphate + ump c9h11n2o9p ⇌ 2 udp c9h11n2o12p2 in the cytosol. UMP kinase (UTP), encoded by Cmpk1.
- gtp c10h12n5o14p3 + ump c9h11n2o9p ⇌ gdp c10h12n5o11p2 + udp c9h11n2o12p2 in the cytosol. UMP kinase (GTP), encoded by Cmpk1.
- dgtp c10h12n5o13p3 + ump c9h11n2o9p ⇌ udp c9h11n2o12p2 + dgdp c10h12n5o10p2 in the cytosol. UMP kinase (dGTP), encoded by Cmpk1.
- atp c10h12n5o13p3 + dgmp c10h12n5o7p ⇌ adp c10h12n5o10p2 + dgdp c10h12n5o10p2 in the cytosol. deoxyguanylate kinase (dGMP:ATP) (EC 2.7.4.12, 2.7.4.13, 2.7.4.8), encoded by Guk1.
- atp c10h12n5o13p3 + dgdp c10h12n5o10p2 ⇌ adp c10h12n5o10p2 + dgtp c10h12n5o13p3 in the cytosol. Nucleoside-diphosphate kinase (ATP:dGDP) (EC 2.7.4.6), encoded by LOC100765627 or Nme7 or Nme3 or Ak9.
- atp c10h12n5o13p3 + gmp c10h12n5o8p ⇌ adp c10h12n5o10p2 + gdp c10h12n5o11p2 in the cytosol. guanylate kinase (GMP:ATP) (EC 2.7.4.8), encoded by Guk1.
- h2o + gmp c10h12n5o8p → phosphate + guanosine in the cytosol. 5'-nucleotidase (GMP) (EC 3.1.3.5), encoded by Nt5c2 or Nt5c or Nt5c1b or Nt5c1a or Nt5c3a or Nt5e.
- gtp c10h12n5o14p3 + cytidine → H+ + gdp c10h12n5o11p2 + cmp c9h12n3o8p in the cytosol. cytidine kinase (GTP) (EC 2.7.1.213, 2.7.1.48), encoded by Uck1 or Uck2.
- atp c10h12n5o13p3 + cytidine → H+ + adp c10h12n5o10p2 + cmp c9h12n3o8p in the mitochondrion. cytidine kinase (ATP), mitochondrial (EC 2.7.1.213, 2.7.1.48), no gene assigned.
- atp c10h12n5o13p3 + cmp c9h12n3o8p ⇌ adp c10h12n5o10p2 + cdp c9h12n3o11p2 in the mitochondrion. cytidylate kinase (CMP),mitochondrial (EC 2.7.4.14, 2.7.4.25), encoded by Cmpk2.
- atp c10h12n5o13p3 + cdp c9h12n3o11p2 ⇌ adp c10h12n5o10p2 + ctp c9h12n3o14p3 in the mitochondrion. nucleoside-diphosphate kinase (ATP:CDP), mitochondrial (EC 2.7.4.6), encoded by Nme6 or Nme4 or Nme3.
- dgtp c10h12n5o13p3 + cmp c9h12n3o8p ⇌ cdp c9h12n3o11p2 + dgdp c10h12n5o10p2 in the nucleus. cytidylate kinase (CMP,dGTP),nuclear, encoded by Cmpk1.
- atp c10h12n5o13p3 + cmp c9h12n3o8p ⇌ adp c10h12n5o10p2 + cdp c9h12n3o11p2 in the nucleus. cytidylate kinase (CMP),nuclear (EC 2.7.4.14, 2.7.4.25), encoded by Cmpk1 or Ak9 or Ak7 or Ak8.
- gtp c10h12n5o14p3 + cmp c9h12n3o8p ⇌ cdp c9h12n3o11p2 + gdp c10h12n5o11p2 in the nucleus. cytidylate kinase (CMP),nuclear, encoded by Cmpk1 or Ak9 or Ak5 or Ak8.
- ctp c9h12n3o14p3 + dcmp c9h12n3o7p ⇌ cdp c9h12n3o11p2 + dcdp c9h12n3o10p2 in the nucleus. cytidylate kinase (dCMP,CTP),nuclear, encoded by Cmpk1.
- ctp c9h12n3o14p3 + cmp c9h12n3o8p ⇌ 2 cdp c9h12n3o11p2 in the nucleus. cytidylate kinase (CMP,CTP),nuclear, encoded by Cmpk1.
- Uridine 5'-triphosphate + cmp c9h12n3o8p ⇌ cdp c9h12n3o11p2 + udp c9h11n2o12p2 in the nucleus. cytidylate kinase (CMP,UTP),nuclear, encoded by Cmpk1.
- datp c10h12n5o12p3 + cmp c9h12n3o8p ⇌ cdp c9h12n3o11p2 + dadp c10h12n5o9p2 in the nucleus. cytidylate kinase (CMP,dATP),nuclear, encoded by Cmpk1.
- dctp c9h12n3o13p3 + cmp c9h12n3o8p ⇌ cdp c9h12n3o11p2 + dcdp c9h12n3o10p2 in the nucleus. cytidylate kinase (CMP,dCTP),nuclear, encoded by Cmpk1.
- ctp c9h12n3o14p3 + ump c9h11n2o9p ⇌ cdp c9h12n3o11p2 + udp c9h11n2o12p2 in the nucleus. UMP kinase (CTP),nuclear, encoded by Cmpk1.
- Uridine 5'-triphosphate + dcmp c9h12n3o7p ⇌ dcdp c9h12n3o10p2 + udp c9h11n2o12p2 in the nucleus. cytidylate kinase (dCMP,CTP),nuclear, encoded by Cmpk1.
- dgtp c10h12n5o13p3 + dcmp c9h12n3o7p ⇌ dgdp c10h12n5o10p2 + dcdp c9h12n3o10p2 in the nucleus. cytidylate kinase (dCMP,dGTP),nuclear, encoded by Cmpk1.
- dctp c9h12n3o13p3 + dcmp c9h12n3o7p ⇌ 2 dcdp c9h12n3o10p2 in the nucleus. cytidylate kinase (dCMP,dCTP),nuclear, encoded by Cmpk1.
- datp c10h12n5o12p3 + dcmp c9h12n3o7p ⇌ dcdp c9h12n3o10p2 + dadp c10h12n5o9p2 in the nucleus. cytidylate kinase (dCMP,dATP),nuclear, encoded by Cmpk1.
- datp c10h12n5o12p3 + ump c9h11n2o9p ⇌ dadp c10h12n5o9p2 + udp c9h11n2o12p2 in the nucleus. UMP kinase (dATP),nuclear, encoded by Cmpk1.
- ump c9h11n2o9p + Uridine 5'-triphosphate ⇌ 2 udp c9h11n2o12p2 in the nucleus. UMP kinase (UTP),nuclear, encoded by Cmpk1.
- gtp c10h12n5o14p3 + ump c9h11n2o9p ⇌ udp c9h11n2o12p2 + gdp c10h12n5o11p2 in the nucleus. UMP kinase (GTP),nuclear, encoded by Cmpk1.
- dctp c9h12n3o13p3 + ump c9h11n2o9p ⇌ dcdp c9h12n3o10p2 + udp c9h11n2o12p2 in the nucleus. UMP kinase (dCTP),nuclear, encoded by Cmpk1.
- atp c10h12n5o13p3 + dcmp c9h12n3o7p ⇌ adp c10h12n5o10p2 + dcdp c9h12n3o10p2 in the nucleus. cytidylate kinase (dCMP),nuclear (EC 2.7.4.13, 2.7.4.14, 2.7.4.25), encoded by Cmpk1 or Ak9 or Ak7 or Ak8.
- gtp c10h12n5o14p3 + dcmp c9h12n3o7p ⇌ dcdp c9h12n3o10p2 + gdp c10h12n5o11p2 in the nucleus. cytidylate kinase (dCMP,GTP),nuclear, encoded by Cmpk1 or Ak5 or Ak8.
- dgtp c10h12n5o13p3 + ump c9h11n2o9p ⇌ dgdp c10h12n5o10p2 + udp c9h11n2o12p2 in the nucleus. UMP kinase (dGTP),nuclear, encoded by Cmpk1.
- atp c10h12n5o13p3 + ump c9h11n2o9p ⇌ adp c10h12n5o10p2 + udp c9h11n2o12p2 in the nucleus. UMP kinase, nuclear (EC 2.7.4.14, 2.7.4.22, 2.7.4.4), encoded by Cmpk1.
- H+ + h2o + deoxyadenosine → ammonium + deoxyinosine in the extracellular space. Deoxyadenosine deaminase, extracellular (EC 3.5.4.4), encoded by Ada.
- atp c10h12n5o13p3 + deoxycytidine → H+ + adp c10h12n5o10p2 + dcmp c9h12n3o7p in the mitochondrion. deoxycytidine kinase, mitochondrial, encoded by Tk2.
- atp c10h12n5o13p3 + dcmp c9h12n3o7p ⇌ adp c10h12n5o10p2 + dcdp c9h12n3o10p2 in the mitochondrion. cytidylate kinase (dCMP),mitochondrial (EC 2.7.4.13, 2.7.4.14, 2.7.4.25), encoded by Cmpk2.
- atp c10h12n5o13p3 + dcdp c9h12n3o10p2 ⇌ adp c10h12n5o10p2 + dctp c9h12n3o13p3 in the mitochondrion. nucleoside-diphosphate kinase (ATP:dCDP), mitochondrial (EC 2.7.4.6), encoded by Nme6 or Nme4 or Nme3.
- h2o + dctp c9h12n3o13p3 → H+ + diphosphate + dcmp c9h12n3o7p in the mitochondrion. dCTP diphosphatase, mitochondrial (EC 3.6.1.12, 3.6.1.65, 3.6.1.9), encoded by Dctpp1.
- dctp c9h12n3o13p3 + h2o → H+ + diphosphate + dcmp c9h12n3o7p in the nucleus. dCTP diphosphatase, nuclear (EC 3.6.1.12, 3.6.1.65, 3.6.1.9), encoded by Dctpp1.
- atp c10h12n5o13p3 + deoxyguanosine → H+ + adp c10h12n5o10p2 + dgmp c10h12n5o7p in the mitochondrion. deoxyguanosine kinase (EC 2.7.1.113, 2.7.1.145, 2.7.1.74), encoded by Dguok.
- datp c10h12n5o12p3 + dgmp c10h12n5o7p ⇌ dadp c10h12n5o9p2 + dgdp c10h12n5o10p2 in the mitochondrion. deoxyguanylate kinase (dGMP:dATP) (mitochondrial), no gene assigned.
- atp c10h12n5o13p3 + dadp c10h12n5o9p2 ⇌ adp c10h12n5o10p2 + datp c10h12n5o12p3 in the mitochondrion. nucleoside-diphosphate kinase (ATP:dADP), mitochondrial (EC 2.7.4.6), encoded by Nme6 or Nme4 or Nme3.
- atp c10h12n5o13p3 + dgdp c10h12n5o10p2 ⇌ adp c10h12n5o10p2 + dgtp c10h12n5o13p3 in the mitochondrion. nucleoside-diphosphate kinase (ATP:dGDP), mitochondrial (EC 2.7.4.6), encoded by Nme6 or Nme4 or Nme3.
- dttp c10h13n2o14p3 + h2o → H+ + diphosphate + DTMP in the nucleus. dTTP diphosphatase, nuclear (EC 3.6.1.19, 3.6.1.9), encoded by Dctpp1.
- atp c10h12n5o13p3 + deoxyuridine → H+ + adp c10h12n5o10p2 + dump c9h11n2o8p in the cytosol. deoxyuridine kinase (ATP:Deoxyuridine) (EC 2.7.1.145, 2.7.1.21), encoded by Tk1 or Tk2.
- atp c10h12n5o13p3 + guanosine → H+ + adp c10h12n5o10p2 + gmp(3-) in the mitochondrion. guanosine kinase (mitochondrial) (EC 2.7.1.73), no gene assigned.
- atp c10h12n5o13p3 + gmp(3-) ⇌ adp c10h12n5o10p2 + gdp c10h12n5o11p2 in the mitochondrion. guanylate kinase (GMP:ATP), mitochondrial (EC 2.7.4.8), encoded by Guk1.
- gtp c10h12n5o14p3 → diphosphate + 3',5'-cyclic gmp in the cytosol. guanylate cyclase (EC 4.6.1.1, 4.6.1.2), encoded by LOC100750501 or Npr1 or Gucy2d or LOC100755503 or Gucy2c or Npr2 or Npr3 or ((Gucy1a2 or Gucy1a1) and (Gucy1b1 or LOC100752832)).
- h2o + atp c10h12n5o13p3 → H+ + amp c10h12n5o7p + diphosphate in the mitochondrion. Nucleoside-Triphosphate Diphosphatase, encoded by Itpa.
- h2o + DNA → 0.2 dgmp c10h12n5o7p + 0.3 dtmp c10h13n2o8p + 0.3 damp c10h12n5o6p + 0.2 dcmp c9h12n3o7p in the cytosol. Exodeoxyribonuclease Iii, encoded by Rad1 or Rad9a or Trex2 or Trex1.
- 2 h2o + dgmp c10h12n5o7p → d-ribitol 5-phosphate + guanine in the cytosol. 2-deoxynucleoside 5-phosphate N-hydrolase, encoded by Dnph1.
- h2o + dgmp c10h12n5o7p → phosphate + deoxyguanosine in the cytosol. 5'-nucleotidase (dGMP) (EC 3.1.3.5, 3.1.3.89), encoded by Nt5c2 or Nt5c or Nt5c1b or Nt5c1a or Nt5c3a or Nt5e.
- atp c10h12n5o13p3 + deoxyguanosine → H+ + adp c10h12n5o10p2 + dgmp c10h12n5o7p in the cytosol. deoxyguanosine kinase, encoded by Dguok.
- h2o + NAD+ + imp c10h11n4o8p → H+ + NADH + xanthosine 5'-phosphate in the cytosol. IMP dehydrogenase (EC 1.1.1.205), encoded by Impdh1 or Impdh2.
- atp c10h12n5o13p3 + h2o + l-glutamine + xanthosine 5'-phosphate → amp c10h12n5o7p + 2 H+ + diphosphate + l-glutamate(1-) + gmp c10h12n5o8p in the cytosol. GMP synthase (EC 6.3.5.2), encoded by Gmps.
- h2o + xanthosine 5'-phosphate → phosphate + xanthosine in the cytosol. 5'-nucleotidase (XMP) (EC 3.1.3.5), encoded by Nt5c2 or Nt5c or Nt5c1b or Nt5c1a or Nt5c3a or Nt5e.
- h2o + didp; 2'-deoxyinosine-5'-diphosphate(3-) ⇌ H+ + phosphate + dimp c10h12n4o7p in the cytosol. Inosine diphosphate phosphatase - EC 3.6.1.64, encoded by Nudt16 or LOC100769259.
- atp c10h12n5o13p3 + inosine → H+ + adp c10h12n5o10p2 + IMP in the mitochondrion. insosine kinase, mitochondrial (EC 2.7.1.73), no gene assigned.
- h2o + idp c10h11n4o11p2 → H+ + phosphate + imp c10h11n4o8p in the extracellular space. nucleoside-diphosphatase (IDP), extracellular (EC 3.6.1.5, 3.6.1.6, 3.6.1.64), encoded by Cant1 or Entpd1 or Entpd8 or Entpd3.
- h2o + gdp c10h12n5o11p2 → H+ + phosphate + gmp c10h12n5o8p in the extracellular space. nucleoside-diphosphatase (GDP), extracellular (EC 3.6.1.42, 3.6.1.5, 3.6.1.6), encoded by Cant1 or Entpd1 or Entpd8 or Entpd3.
- h2o + gmp c10h12n5o8p → phosphate + guanosine in the extracellular space. 5'-nucleotidase (GMP), extracellular (EC 3.1.3.5), encoded by Nt5e or Nt5c.
- h2o + udp c9h11n2o12p2 → H+ + phosphate + ump c9h11n2o9p in the endoplasmic reticulum. nucleoside-diphosphatase (UDP), endoplasmic reticulum (EC 3.1.3.2, 3.6.1.5, 3.6.1.6), encoded by Entpd4 or Cant1 or Entpd5.
- udp c9h11n2o12p2 + h2o → H+ + phosphate + ump c9h11n2o9p in the Golgi apparatus. nucleoside-diphosphatase (UDP), Golgi apparatus (EC 3.1.3.2, 3.6.1.5, 3.6.1.6), encoded by Entpd4.
- h2o + Uridine 5'-triphosphate → H+ + phosphate + udp c9h11n2o12p2 in the extracellular space. nucleoside-diphosphatase (UTP), extracellular (EC 3.1.3.2, 3.6.1.15, 3.6.1.39), encoded by Cant1 or Entpd1 or Entpd8 or Entpd3.
- h2o + udp c9h11n2o12p2 → H+ + phosphate + ump c9h11n2o9p in the extracellular space. nucleoside-diphosphatase (UDP), extracellular (EC 3.1.3.2, 3.6.1.5, 3.6.1.6), encoded by Cant1 or Entpd1 or Entpd8 or Entpd3.
- h2o + ump c9h11n2o9p → phosphate + uridine in the extracellular space. 5'-nucleotidase (UMP), extracellular (EC 3.1.3.5), encoded by Nt5e.
- atp c10h12n5o13p3 + gdp c10h12n5o11p2 ⇌ adp c10h12n5o10p2 + gtp c10h12n5o14p3 in the cytosol. nucleoside-diphosphate kinase (ATP:GDP) (EC 2.7.4.6), encoded by LOC100765627 or Nme7 or Nme3 or Ak9.
- atp c10h12n5o13p3 + didp; 2'-deoxyinosine-5'-diphosphate(3-) ⇌ adp c10h12n5o10p2 + ditp(4-) in the cytosol. nucleoside-diphosphate kinase (ATP:dIDP) (EC 2.7.4.6), encoded by LOC100765627 or Nme7 or Nme3 or Ak9.
- h2o + ditp(4-) → H+ + diphosphate + dimp c10h12n4o7p in the cytosol. Nucleoside triphosphate pyrophosphorylase (ditp) (EC 3.6.1.-, 3.6.1.66), encoded by Itpa.
- atp c10h12n5o13p3 + didp; 2'-deoxyinosine-5'-diphosphate(3-) ⇌ adp c10h12n5o10p2 + ditp(4-) in the mitochondrion. nucleoside-diphosphate kinase (ATP:dIDP), mitochondrial (EC 2.7.4.6), encoded by Nme6 or Nme4 or Nme3.
- atp c10h12n5o13p3 + gdp c10h12n5o11p2 ⇌ adp c10h12n5o10p2 + gtp c10h12n5o14p3 in the mitochondrion. nucleoside-diphosphate kinase (ATP:GDP), mitochondrial (EC 2.7.4.6), encoded by Nme6 or Nme4 or Nme3.
- atp c10h12n5o13p3 + UDP ⇌ adp c10h12n5o10p2 + Uridine 5'-triphosphate in the mitochondrion. nucleoside-diphosphate kinase (ATP:UDP), mitochondrial (EC 2.7.4.6), encoded by Nme6 or Nme4 or Nme3.
- atp c10h12n5o13p3 + dtdp c10h13n2o11p2 ⇌ adp c10h12n5o10p2 + dttp c10h13n2o14p3 in the mitochondrion. nucleoside-diphosphate kinase (ATP:dTDP), mitochondrial (EC 2.7.4.6), encoded by Nme6 or Nme4 or Nme3.
- h2o + dttp c10h13n2o14p3 → H+ + diphosphate + dtmp c10h13n2o8p in the mitochondrion. dTTP diphosphatase, mitochondrial (EC 3.6.1.19, 3.6.1.9), encoded by Dctpp1.
- atp c10h12n5o13p3 + dudp c9h11n2o11p2 ⇌ adp c10h12n5o10p2 + dutp c9h11n2o14p3 in the nucleus. nucleoside-diphosphate kinase (ATP:dUDP), nuclear (EC 2.7.4.6), encoded by LOC100765914 or Ak9.
- h2o + dutp c9h11n2o14p3 → H+ + diphosphate + dump c9h11n2o8p in the nucleus. dUTP diphosphatase, nuclear (EC 3.6.1.-, 3.6.1.23, 3.6.1.9), encoded by Dut.
- atp c10h12n5o13p3 + idp(3-) ⇌ adp c10h12n5o10p2 + itp(3-) in the mitochondrion. nucleoside-diphosphate kinase (ATP:IDP), mitochondrial (EC 2.7.4.6), encoded by Nme6 or Nme4 or Nme3.
- h2o + ump(2-) → phosphate + uridine in the mitochondrion. 5'-nucleotidase (UMP), mitochondrial (EC 3.1.3.5), encoded by Nt5m.
- h2o + cmp c9h12n3o8p → cytidine + phosphate in the extracellular space. 5'-nucleotidase (CMP), extracellular (EC 3.1.3.5, 3.1.3.91), encoded by Nt5e or Nt5c.
- amp c10h12n5o7p + h2o → phosphate + adenosine in the cytosol. 5'-nucleotidase (AMP) (EC 3.1.3.5), encoded by Nt5c2 or Nt5c1b or Nt5c or Nt5c1a or Nt5c3a.
- atp c10h12n5o13p3 + adenosine → amp c10h12n5o7p + H+ + adp c10h12n5o10p2 in the cytosol. adenosine kinase (EC 2.7.1.20, 2.7.1.74), encoded by Adk.
- h2o + amp c10h12n5o7p → adenosine + phosphate in the extracellular space. 5'-nucleotidase (AMP), extracellular (EC 3.1.3.5), encoded by Nt5e or Nt5c.
- h2o + gtp c10h12n5o14p3 → H+ + phosphate + gdp c10h12n5o11p2 in the extracellular space. nucleoside-triphosphatase (GTP) (EC 3.6.1.15, 3.6.1.5, 3.6.5.1), encoded by Cant1 or Entpd1 or Entpd8 or Entpd3 or Ntpcr.
- h2o + 3',5'-cyclic gmp → H+ + gmp c10h12n5o8p in the Golgi apparatus. 3',5'-cyclic-nucleotide phosphodiesterase, Golgi (EC 3.1.4.17, 3.1.4.35), encoded by Pde10a.
- h2o + NAD+ + hypoxanthine → H+ + NADH + xanthine in the cytosol. hypoxanthine dehydrogenase, encoded by Xdh.
- atp c10h12n5o13p3 + H+ + sulfate → diphosphate + adenosine 5'-phosphosulfate in the cytosol. sulfate adenylyltransferase (EC 2.7.7.4), encoded by Papss2 or LOC100762413.
- atp c10h12n5o13p3 + adenosine 5'-phosphosulfate → H+ + adp c10h12n5o10p2 + 3'-phosphoadenosine 5'-phosphosulfate; (2r,3s,4r,5r)-5-(6-amino-9h-purin-9-yl)-4-hydroxy-2-({[(sulfonatooxy)phosphinato]oxy}methyl)oxolan-3-yl phosphate in the cytosol. adenylyl-sulfate kinase (EC 2.7.1.25), encoded by Papss2 or LOC100762413.
- H+ + atp c10h12n5o13p3 + sulfate → diphosphate + 5'-adenylyl sulfate(2-) in the nucleus. sulfate adenylyltransferase, nuclear (EC 2.7.7.4), encoded by LOC100762413 or Papss2.
- atp c10h12n5o13p3 + 5'-adenylyl sulfate(2-) → H+ + adp c10h12n5o10p2 + 3'-phosphoadenosine 5'-phosphosulfate; (2r,3s,4r,5r)-5-(6-amino-9h-purin-9-yl)-4-hydroxy-2-({[(sulfonatooxy)phosphinato]oxy}methyl)oxolan-3-yl phosphate in the nucleus. adenylyl-sulfate kinase, nuclear (EC 2.7.1.25), encoded by LOC100762413 or Papss2.
- atp c10h12n5o13p3 + thymidine c10h14n2o5 → H+ + adp c10h12n5o10p2 + dtmp c10h13n2o8p in the mitochondrion. thymidine kinase (ATP:thymidine) (EC 2.7.1.145, 2.7.1.21), encoded by Tk2.
- H+ + udp-d-glucuronate → udp-d-xylose + co2 in the Golgi apparatus. UDP-D-glucuronate decarboxylase, Golgi apparatus (EC 4.1.1.35), encoded by Uxs1.
- atp c10h12n5o13p3 + ump(2-) ⇌ adp c10h12n5o10p2 + UDP in the mitochondrion. UMP Kinase, mitochondrial (EC 2.7.4.14, 2.7.4.22, 2.7.4.4), encoded by Cmpk2.
- h2o + dutp c9h11n2o14p3 → H+ + diphosphate + dump c9h11n2o8p in the mitochondrion. dUTP diphosphatase (EC 3.6.1.-, 3.6.1.23, 3.6.1.9), encoded by Dut or Itpa.
- atp c10h12n5o13p3 + dump c9h11n2o8p ⇌ adp c10h12n5o10p2 + dudp c9h11n2o11p2 in the mitochondrion. uridylate kinase (dUMP), mitochondrial (EC 2.7.4.13, 2.7.4.4, 2.7.4.9), encoded by Cmpk2 or Dtymk.
- atp c10h12n5o13p3 + dudp c9h11n2o11p2 ⇌ adp c10h12n5o10p2 + dutp c9h11n2o14p3 in the mitochondrion. nucleoside-diphosphate kinase (ATP:dUDP), mitochondrial (EC 2.7.4.6), encoded by Nme6 or Nme4 or Nme3.
- atp c10h12n5o13p3 + idp c10h11n4o11p2 ⇌ adp c10h12n5o10p2 + itp c10h11n4o14p3 in the cytosol. nucleoside-diphosphate kinase (ATP:IDP) (EC 2.7.4.6), encoded by LOC100765627 or Nme7 or Nme3 or Ak9.
- itp c10h11n4o14p3 + uridine → H+ + idp c10h11n4o11p2 + ump c9h11n2o9p in the cytosol. uridine kinase (ITP:Uridine) (EC 2.7.1.48), encoded by Uck1 or Uck2.

Genes: Cmpk1, Ak1, Ak5, Ak7, Ak8, Ak9, LOC100774576, Ak2, Ak3, LOC100774512, Ak4, Adcy1, Adcy2, Adcy3, Adcy4, Adcy5, Adcy6, Adcy7, Adcy9, Adcy10, LOC113837458, Adk, Nudt5, Adprm, Papss2, LOC100762413, Adsl, Adss2, Adss1, Entpd3, Entpd2, Entpd5, Entpd1, Entpd6, Bpnt1, Ctps1, Ctps2, Uck1, Uck2, Cmpk2, Ada, Dctpp1, Tk2, Guk1, Dguok, Dnph1, Dtymk, Tk1, Dut, Itpa, Gmps, LOC100750501, Npr1, Gucy2d, LOC100755503, Gucy2c, Npr2, Npr3, Gucy1a2, Gucy1a1, Gucy1b1, LOC100752832, LOC100766101, Polr3b, Ripor1, Polr2b, Polr3e, Polr1h, Polr1a, Tut7, LOC100773010, Polr2e, Polrmt, Polr2f, Polr2c, LOC100765719, Polr3g, Papolg, Polr3gl, Polr1b, Polr3f, Tut4, Polr1e, Polr2d, Polr2k, Polr3a, Tut1, LOC100765374, Polr2h, Tent2, Polr2g, Polr3d, Polr1c, LOC100761930, Nqo1, Polr2a, Polr3c, Polr1d, Papolb, Rad1, Rad9a, Trex2, Trex1, Impdh1, Impdh2, Nudt16, LOC100769259, Cant1, Entpd8, Entpd4, LOC100765627, Nme7, Nme3, Nme6, Nme4, LOC100765914, Nt5c2, Nt5c, Nt5c1b, Nt5c1a, Nt5c3a, Nt5e, Nt5m, Ntpcr, Pde1b, Pde2a, Pde10a, Pde7b, Pde4d, Pde8b, LOC100756511, Pde4a, Pde8a, Pde7a, Pde1a, Pde4c, Pde3a, Pde4b, Pde1c, Pde3b, Pnp, Xdh, Uckl1, Rrm1, Rrm2b, Rrm2, Tyms, Txnrd1, Txnrd3, Uxs1